Starch and sucrose metabolism - Helicobacter cetorum MIT 99-5656
KEGG pathway hcm00500
Organism: Helicobacter cetorum MIT 99-5656 (Prokaryotes > Bacteria > Campylobacterota > Helicobacter)
The steps and any description are KEGG's general ones. This genome's genes are matched to them by orthology.
Class: Metabolism > Carbohydrate metabolism

## Reactions
  D-Glucose 1-phosphate => UDP-glucose. UTP + D-Glucose 1-phosphate <=> Diphosphate + UDP-glucose (R00289, EC 2.7.7.9). Catalysed by UTP--glucose-1-phosphate uridylyltransferase: HCD_06765.
  D-Glucose 1-phosphate <=> D-Glucose 6-phosphate (R08639, EC 5.4.2.2). Catalysed by phosphomannomutase / phosphoglucomutase: HCD_00480.
  D-Glucose => D-Glucose 6-phosphate. ATP + D-Glucose <=> ADP + D-Glucose 6-phosphate (R00299, EC 2.7.1.2). Catalysed by glucokinase: glk (HCD_08460).
  D-Glucose 6-phosphate <=> D-Fructose 6-phosphate (R00771, EC 5.3.1.9). Catalysed by glucose-6-phosphate isomerase: pgi (HCD_08480).
